Pathway: Ribosome - Winmispira thermophila DSM 6578
KEGG pathway stq03010
Organism: Winmispira thermophila DSM 6578 (Prokaryotes > Bacteria > Spirochaetota > Winmispira)
Derived from the reference map by orthology, which does not show that the pathway is active here.
Class: Genetic Information Processing > Translation

Genes:
* Spith_R0008: 16S ribosomal RNA [K01977]
* Spith_R0033: 16S ribosomal RNA [K01977]
* Spith_R0010: 23S ribosomal RNA [K01980]
* Spith_R0031: 23S ribosomal RNA [K01980]
* Spith_R0011: 5S ribosomal RNA [K01985]
* Spith_R0030: 5S ribosomal RNA [K01985]
* Spith_1125: Cytidylate kinase [K02945]
* Spith_0851: ribosomal protein S2 [K02967]
* Spith_0524: ribosomal protein S3 [K02982]
* Spith_0542: ribosomal protein S4 [K02986]
* Spith_0535: ribosomal protein S5 [K02988]
* Spith_0838: 30S ribosomal protein S6 [K02990]
* Spith_0515: ribosomal protein S7 [K02992]
* Spith_0532: ribosomal protein S8 [K02994]
* Spith_2161: ribosomal protein S9 [K02996]
* Spith_0517: 30S ribosomal protein S10 [K02946]
* Spith_0541: 30S ribosomal protein S11 [K02948]
* Spith_0514: ribosomal protein S12 [K02950]
* Spith_0540: 30S ribosomal protein S13 [K02952]
* Spith_0531: ribosomal protein S14 [K02954]
* Spith_1143: ribosomal protein S15 [K02956]
* Spith_1079: 30S ribosomal protein S16 [K02959]
* Spith_0527: 30S ribosomal protein S17 [K02961]
* Spith_0840: 30S ribosomal protein S18 [K02963]
* Spith_0522: ribosomal protein S19 [K02965]
* Spith_1902: 30S ribosomal protein S20 [K02968]
* Spith_0670: 30S ribosomal protein S21 [K02970]
* Spith_0572: hypothetical protein [K19033]
* Spith_0509: ribosomal protein L1 [K02863]
* Spith_0521: ribosomal protein L2 [K02886]
* Spith_0518: 50S ribosomal protein L3 [K02906]
* Spith_0519: ribosomal protein L4/L1e [K02926]
* Spith_0530: ribosomal protein L5 [K02931]
* Spith_0533: ribosomal protein L6 [K02933]
* Spith_0842: 50S ribosomal protein L9 [K02939]
* Spith_0510: 50S ribosomal protein L10 [K02864]
* Spith_0508: ribosomal protein L11 [K02867]
* Spith_0511: 50S ribosomal protein L7/L12 [K02935]
* Spith_2162: ribosomal protein L13 [K02871]
* Spith_0528: ribosomal protein L14 [K02874]
* Spith_0537: ribosomal protein L15 [K02876]
* Spith_0525: 50S ribosomal protein L16 [K02878]
* Spith_0544: 50S ribosomal protein L17 [K02879]
* Spith_0534: ribosomal protein L18 [K02881]
* Spith_1083: 50S ribosomal protein L19 [K02884]
* Spith_1387: 50S ribosomal protein L20 [K02887]
* Spith_1051: 50S ribosomal protein L21 [K02888]
* Spith_0523: ribosomal protein L22 [K02890]
* Spith_0520: Ribosomal protein L25/L23 [K02892]
* Spith_0529: ribosomal protein L24 [K02895]
* Spith_1067: 50S ribosomal protein L25 [K02897]
* Spith_1053: 50S ribosomal protein L27 [K02899]
* Spith_0219: 50S ribosomal protein L28 [K02902]
* Spith_0526: ribosomal protein L29 [K02904]
* Spith_0536: ribosomal protein L30 [K02907]
* Spith_2038: 50S ribosomal protein L31 [K02909]
* Spith_1093: 50S ribosomal protein L32 [K02911]
* Spith_0505: 50S ribosomal protein L33 [K02913]
* Spith_0005: 50S ribosomal protein L34 [K02914]
* Spith_1386: 50S ribosomal protein L35 [K02916]
* Spith_0539: 50S ribosomal protein L36 [K02919]
